One subsystem of SRR9222338.asm1 (Gibbons-Lab/2021_microbiome_course_data), a genome-scale metabolic model of an organism or community that the file does not name: 22 reactions and 45 genes.
The model file names no subsystems; reactions are grouped by the subsystem or pathway that their identifiers have in BiGG, VMH, KEGG or MetaCyc, so a group may be only a fragment of its pathway.

reaction | equation | compartment | EC | gene rule | PMID
AADb | Acetate + ATP <=> Acetyl-adenylate + Diphosphate | cytosol | - | k79_2304_6 | -
AADa | Acetyl-adenylate + CoA <=> Acetyl-CoA + AMP | cytosol | - | k79_2304_6 | -
Acetaldehyde dehydrogenase (acetylating) | Acetaldehyde + CoA + NAD+ <=> Acetyl-CoA + H+ + NADH | cytosol | 1.2.1.10 | k79_1174_25 or k79_1598_3 or k79_581_2 | -
Phosphotransacetylase | Acetyl-CoA + Phosphate <=> Acetyl phosphate + CoA | cytosol | 2.3.1.8 | k79_111_7 or k79_244_1 or k79_3343_2 or k79_597_4 | -
Acetate kinase | Acetate + ATP <=> Acetyl phosphate + ADP | cytosol | 2.7.2.1, 2.7.2.15 | k79_111_8 or k79_1403_82 | -
Succinyl-CoA:acetate CoA transferase | Acetate + Succinyl-CoA <=> Acetyl-CoA + Succinate | cytosol | 2.8.3.18 | k79_2655_2 | -
2-alpha-Hydroxyethylthiamine diphosphate lipoamide | Hydroxy ethyl Thiamin diphosphate + Lipoamide <=> S-Acetyldihydrolipoamide + Thiamine diphosphate | cytosol | - | k79_1430_2 or k79_3291_2 or k79_3291_3 or k79_4337_1 | -
Acetyl-CoA synthetase | Acetate + ATP + CoA => Acetyl-CoA + AMP + Diphosphate | cytosol | 6.2.1.1 | k79_2304_22 or k79_2304_24 or k79_2304_6 or k79_4324_11 | -
Alcohol dehydrogenase (L-lactaldehyde) | L-Lactaldehyde + NAD+ <=> H+ + Methylglyoxal + NADH | cytosol | 1.1.1.21, 1.1.1.6, 1.1.1.78 | k79_111_59 | -
MLG | Reduced glutathione + H+ + Methylglyoxal => S-lactoyl-glutathione | cytosol | - | k79_54_7 | -
SLGH | H2O + S-lactoyl-glutathione => Reduced glutathione + 2 H+ + D-Lactate | cytosol | - | k79_3845_107 | -
D-lactate dehydrogenase | D-Lactate + NAD+ <=> H+ + NADH + Pyruvate | cytosol | 1.1.1.28 | k79_111_99 | -
Pyruvate formate lyase | CoA + Pyruvate => Acetyl-CoA + Formate | cytosol | 2.3.1.54 | k79_140_21 or k79_140_22 or (k79_140_21 and k79_140_22) | -
Pyruvate flavodoxin oxidoreductase | CoA + Flavodoxin (oxidized) - obsolete + H+ + Pyruvate => Acetyl-CoA + CO2 + Flavodoxin (reduced) - obsolete | cytosol | 1.2.7.-, 1.2.7.1 | k79_3845_74 or (k79_2869_16 and k79_3845_74) | -
Pyruvate decarboxylase | H+ + Pyruvate => Acetaldehyde + CO2 | cytosol | 4.1.1.1 | k79_2928_3 | -
Alcohol dehydrogenase  reverse rxn  acetaldehyde   ethanol | Acetaldehyde + H+ + NADH <=> Ethanol + NAD+ | cytosol | 1.1.1.1, 1.1.1.71 | k79_2117_1 or k79_2994_2 | -
Alcohol dehydrogenase (ethanol) | Ethanol + NAD+ <=> Acetaldehyde + H+ + NADH | cytosol | 1.1.1.1, 1.1.1.71 | k79_111_14 or k79_1174_25 or k79_1174_27 or k79_1261_1 or k79_2117_1 or k79_4341_2 or k79_649_2 | -
Lactate racemase | L-Lactate <=> D-Lactate | cytosol | 5.1.2.1 | k79_2458_2 | -
Aldose reductase (acetol) | Acetol cytosol + H+ + NADPH => (S)-Propane-1,2-diol + NADP+ | cytosol | - | k79_2117_1 or k79_54_21 | -
Sodium transport out via ABC system | ATP [cytosol] + H2O [cytosol] + Sodium [cytosol] => ADP [cytosol] + H+ [cytosol] + Sodium [extracellular space] + Phosphate [cytosol] | several | 3.6.3.15, 3.6.3.7 | k79_4426_11 or (k79_3161_2 and k79_4045_2 and k79_4045_3 and k79_4045_4 and k79_4045_5) | -
Oxaloacetate decarboxylase | H+ + Oxaloacetate => CO2 + Pyruvate | cytosol | 1.1.1.38, 1.1.1.40, 4.1.1.3 | k79_1146_1 or k79_3343_2 or (k79_2109_23 and k79_249_8) | -
Oxaloacetate decarboxylase sodium pump | H+ [cytosol] + 2 Sodium [cytosol] + Oxaloacetate [cytosol] => CO2 [cytosol] + 2 Sodium [periplasm] + Pyruvate [cytosol] | several | - | k79_2109_23 and k79_249_8 | -

Subsystem: Pyruvate metabolism